modelPP_SOD (edkerk/pcSecYeastSpecies): Transport (part 10 of 29)
Organism: Komagataella phaffii GS115
6211 reactions and 186 genes.
The model file names no subsystems; reactions are grouped by the subsystem or pathway that their identifiers have in BiGG, VMH, KEGG or MetaCyc, so a group may be only a fragment of its pathway.

2138. export PAS_chr1-4_0514 subunit from m
   PAS_chr1-4_0514_subunit [mitochondrion] → PAS_chr1-4_0514_subunit [cytoplasm]

2139. export PAS_chr1-4_0514 subunit from m
   PAS_chr1-4_0514_subunit [mitochondrion] → PAS_chr1-4_0514_subunit [cytoplasm]

2140. Importing PAS_chr1-4_0538 into p
   PAS_chr1-4_0538_peptide [cytoplasm] → PAS_chr1-4_0538_peptide [peroxisome]

2141. export PAS_chr1-4_0538 subunit from p
   PAS_chr1-4_0538_subunit [peroxisome] → PAS_chr1-4_0538_subunit [cytoplasm]

2142. export PAS_chr1-4_0538 subunit from p
   PAS_chr1-4_0538_subunit [peroxisome] → PAS_chr1-4_0538_subunit [cytoplasm]

2143. Importing PAS_chr1-4_0558 into m
   PAS_chr1-4_0558_peptide [cytoplasm] → PAS_chr1-4_0558_peptide [mitochondrion]

2144. export PAS_chr1-4_0558 subunit from m
   PAS_chr1-4_0558_subunit [mitochondrion] → PAS_chr1-4_0558_subunit [cytoplasm]

2145. export PAS_chr1-4_0558 subunit from m
   PAS_chr1-4_0558_subunit [mitochondrion] → PAS_chr1-4_0558_subunit [cytoplasm]

2146. Importing PAS_chr1-4_0570 into vm
   PAS_chr1-4_0570_peptide [cytoplasm] → PAS_chr1-4_0570_peptide [vacuolar membrane]

2147. export PAS_chr1-4_0570 subunit from vm
   PAS_chr1-4_0570_subunit [vacuolar membrane] → PAS_chr1-4_0570_subunit [cytoplasm]

2148. export PAS_chr1-4_0570 subunit from vm
   PAS_chr1-4_0570_subunit [vacuolar membrane] → PAS_chr1-4_0570_subunit [cytoplasm]

2149. Importing PAS_chr1-4_0575 into m
   PAS_chr1-4_0575_peptide [cytoplasm] → PAS_chr1-4_0575_peptide [mitochondrion]

2150. export PAS_chr1-4_0575 subunit from m
   PAS_chr1-4_0575_subunit [mitochondrion] → PAS_chr1-4_0575_subunit [cytoplasm]

2151. export PAS_chr1-4_0575 subunit from m
   PAS_chr1-4_0575_subunit [mitochondrion] → PAS_chr1-4_0575_subunit [cytoplasm]

2152. Importing PAS_chr1-4_0593 into m
   PAS_chr1-4_0593_peptide [cytoplasm] → PAS_chr1-4_0593_peptide [mitochondrion]

2153. export PAS_chr1-4_0593 subunit from m
   PAS_chr1-4_0593_subunit [mitochondrion] → PAS_chr1-4_0593_subunit [cytoplasm]

2154. export PAS_chr1-4_0593 subunit from m
   PAS_chr1-4_0593_subunit [mitochondrion] → PAS_chr1-4_0593_subunit [cytoplasm]

2155. PAS_chr1-4_0601_Post_translation_PSTA_sec_BIP_NEFS_complex
   14 H2O [cytoplasm] + 14 ATP [cytoplasm] + PAS_chr1-4_0601_translocate_3 [cytoplasm] → 14 H+ [cytoplasm] + 14 Phosphate [cytoplasm] + 14 ADP [cytoplasm] + PAS_chr1-4_0601 [endoplasmic reticulum]

2156. PAS_chr1-4_0601_Signal peptidase
   H2O [cytoplasm] + PAS_chr1-4_0601_translocate_3 [cytoplasm] → PAS_chr1-4_0601 [endoplasmic reticulum] + PAS_chr1-4_0601_sp [endoplasmic reticulum]

2157. PAS_chr1-4_0601_export sp to cytosol
   PAS_chr1-4_0601_sp [endoplasmic reticulum] → PAS_chr1-4_0601_sp [cytoplasm]

2158. PAS_chr1-4_0601_M9_Survaliancecplx formation of misfoled protein_Yos9p_Hrd1p_Hrd3p
   8 Ubiquitin_for_Transfer [cytoplasm] + PAS_chr1-4_0601_M9_misf_G5 [endoplasmic reticulum] → 8 Ubiquitin [cytoplasm] + PAS_chr1-4_0601_M9_misf_G6 [cytoplasm]

2159. PAS chr1-4 0601 M9 ERAD sec Dsk2p Rad23p Png1p Uba1p complex
   PAS_chr1-4_0601_M9_misf_G6 [cytoplasm] → 2 N-Acetyl-D-glucosamine 1-phosphate [cytoplasm] + 7 D-Mannose [endoplasmic reticulum] + PAS_chr1-4_0601_misfolding [cytoplasm]

2160. PAS_chr1-4_0601_M8_COPII_common_ERGLA_Sec12p_Sar1p_Sec23p_Sec24p_Erv29p COPII formation
   PAS_chr1-4_0601_M8_COP_coated [endoplasmic reticulum] → PAS_chr1-4_0601_M8_COP_coated [cytoplasm]

2161. PAS_chr1-4_0601_M8_COPII_common_ERGLA_Ypt1p_Uso1p_bug1p_Bet3p_Bet5p_Trs20p_Trs23p_Trs31p_Trs33p COPII fusion
   H2O [cytoplasm] + GTP [cytoplasm] + PAS_chr1-4_0601_M8_COP_coated [cytoplasm] → H+ [cytoplasm] + Phosphate [cytoplasm] + GDP [cytoplasm] + PAS_chr1-4_0601_M8 [Golgi]

2162. PAS chr1-4 0601 M8 GNG G4 mature LDSV Arf1p Sec3p Sec5p Sec6p Sec8p Sec10p Sec15p Exo70p Exo84p Sec4p Chc1p Clc1p
   H2O [cytoplasm] + GTP [cytoplasm] + PAS_chr1-4_0601_M8_GNG_G4_mature [Golgi] → H+ [cytoplasm] + Phosphate [cytoplasm] + GDP [cytoplasm] + PAS_chr1-4_0601_folding [cell envelope]

2163. ARGt2r_no_1_fwd_complex_formation
   PAS_chr1-4_0601_folding [cell envelope] → ARGt2r_no_1_fwd_complex [cytoplasm]

2164. ARGt2r_no_1_rvs_complex_formation
   PAS_chr1-4_0601_folding [cell envelope] → ARGt2r_no_1_rvs_complex [cytoplasm]

2165. ASPt2r_no_2_fwd_complex_formation
   PAS_chr1-4_0601_folding [cell envelope] → ASPt2r_no_2_fwd_complex [cytoplasm]

2166. ASPt2r_no_2_rvs_complex_formation
   PAS_chr1-4_0601_folding [cell envelope] → ASPt2r_no_2_rvs_complex [cytoplasm]

2167. GLUt2r_no_3_fwd_complex_formation
   PAS_chr1-4_0601_folding [cell envelope] → GLUt2r_no_3_fwd_complex [cytoplasm]

2168. GLUt2r_no_3_rvs_complex_formation
   PAS_chr1-4_0601_folding [cell envelope] → GLUt2r_no_3_rvs_complex [cytoplasm]

2169. ORNt2r_no_2_fwd_complex_formation
   PAS_chr1-4_0601_folding [cell envelope] → ORNt2r_no_2_fwd_complex [cytoplasm]

2170. ORNt2r_no_2_rvs_complex_formation
   PAS_chr1-4_0601_folding [cell envelope] → ORNt2r_no_2_rvs_complex [cytoplasm]

2171. SERt2r_no_4_fwd_complex_formation
   PAS_chr1-4_0601_folding [cell envelope] → SERt2r_no_4_fwd_complex [cytoplasm]

2172. SERt2r_no_4_rvs_complex_formation
   PAS_chr1-4_0601_folding [cell envelope] → SERt2r_no_4_rvs_complex [cytoplasm]

2173. Importing PAS_chr1-4_0615 into m
   PAS_chr1-4_0615_peptide [cytoplasm] → PAS_chr1-4_0615_peptide [mitochondrion]

2174. export PAS_chr1-4_0615 subunit from m
   PAS_chr1-4_0615_subunit [mitochondrion] → PAS_chr1-4_0615_subunit [cytoplasm]

2175. export PAS_chr1-4_0615 subunit from m
   PAS_chr1-4_0615_subunit [mitochondrion] → PAS_chr1-4_0615_subunit [cytoplasm]

2176. PAS_chr1-4_0617_Post_translation_PSTA_sec_BIP_NEFS_complex
   15 H2O [cytoplasm] + 15 ATP [cytoplasm] + PAS_chr1-4_0617_translocate_3 [cytoplasm] → 15 H+ [cytoplasm] + 15 Phosphate [cytoplasm] + 15 ADP [cytoplasm] + PAS_chr1-4_0617 [endoplasmic reticulum]

2177. PAS_chr1-4_0617_Signal peptidase
   H2O [cytoplasm] + PAS_chr1-4_0617_translocate_3 [cytoplasm] → PAS_chr1-4_0617 [endoplasmic reticulum] + PAS_chr1-4_0617_sp [endoplasmic reticulum]

2178. PAS_chr1-4_0617_export sp to cytosol
   PAS_chr1-4_0617_sp [endoplasmic reticulum] → PAS_chr1-4_0617_sp [cytoplasm]

2179. PAS chr1-4 0617 M9 ERADM sec Sbh1p Sss1p Ssh1p Cdc48p Ubx2p Ufd1p Npl4p complex
   8 Ubiquitin_for_Transfer [cytoplasm] + PAS_chr1-4_0617_M9_misf_G5 [endoplasmic reticulum] → 8 Ubiquitin [cytoplasm] + PAS_chr1-4_0617_M9_misf_G6 [cytoplasm]

2180. PAS chr1-4 0617 M9 ERAD sec Dsk2p Rad23p Png1p Uba1p complex
   PAS_chr1-4_0617_M9_misf_G6 [cytoplasm] → 2 N-Acetyl-D-glucosamine 1-phosphate [cytoplasm] + 7 D-Mannose [endoplasmic reticulum] + PAS_chr1-4_0617_misfolding [cytoplasm]

2181. PAS_chr1-4_0617_M8_COPII_common_ERGLA_Sec12p_Sar1p_Sec23p_Sec24p_Erv29p COPII formation
   PAS_chr1-4_0617_M8_COP_coated [endoplasmic reticulum] → PAS_chr1-4_0617_M8_COP_coated [cytoplasm]

2182. PAS_chr1-4_0617_M8_COPII_common_ERGLA_Ypt1p_Uso1p_bug1p_Bet3p_Bet5p_Trs20p_Trs23p_Trs31p_Trs33p COPII fusion
   H2O [cytoplasm] + GTP [cytoplasm] + PAS_chr1-4_0617_M8_COP_coated [cytoplasm] → H+ [cytoplasm] + Phosphate [cytoplasm] + GDP [cytoplasm] + PAS_chr1-4_0617_M8 [Golgi]

2183. PAS chr1-4 0617 M8 GNG G4 mature GLER COPI formation Arf1p Gea2p Rer1p Erd2p Cop1p Sec26p Sec27p Sec21p Ret2p Sec28p Ret3p
   2 H2O [cytoplasm] + 2 GTP [cytoplasm] + PAS_chr1-4_0617_M8_GNG_G4_mature [Golgi] → 2 H+ [cytoplasm] + 2 Phosphate [cytoplasm] + 2 GDP [cytoplasm] + PAS_chr1-4_0617_M8_GNG_G4_mature_COPI_G1 [cytoplasm]

2184. PAS chr1-4 0617 M8 GNG G4 mature GLER COPI uncoating and fission Rer1p Ret2p Cop1p Sec27p Sec21p Bet1p
   PAS_chr1-4_0617_M8_GNG_G4_mature_COPI_G1 [cytoplasm] → PAS_chr1-4_0617_mature [endoplasmic reticulum]

2185. PAS_chr1-4_0617_M8_GNG_G4_mature_GLER3_final demand
   PAS_chr1-4_0617_mature [endoplasmic reticulum] → PAS_chr1-4_0617_folding [endoplasmic reticulum membrane]

2186. PI34BP4P_PP_no_1_fwd_complex_formation
   PAS_chr1-4_0617_folding [endoplasmic reticulum membrane] → PI34BP4P_PP_no_1_fwd_complex [cytoplasm]

2187. PI35BP5P_PP_no_1_fwd_complex_formation
   PAS_chr1-4_0617_folding [endoplasmic reticulum membrane] → PI35BP5P_PP_no_1_fwd_complex [cytoplasm]

2188. PI4PP_no_1_fwd_complex_formation
   PAS_chr1-4_0617_folding [endoplasmic reticulum membrane] → PI4PP_no_1_fwd_complex [cytoplasm]

2189. PI1456PP_no_1_fwd_complex_formation
   PAS_chr1-4_0617_folding [endoplasmic reticulum membrane] → PI1456PP_no_1_fwd_complex [cytoplasm]

2190. PAS_chr1-4_0619_Post_translation_PSTA_sec_BIP_NEFS_complex
   38 H2O [cytoplasm] + 38 ATP [cytoplasm] + PAS_chr1-4_0619_translocate_3 [cytoplasm] → 38 H+ [cytoplasm] + 38 Phosphate [cytoplasm] + 38 ADP [cytoplasm] + PAS_chr1-4_0619 [endoplasmic reticulum]

2191. PAS_chr1-4_0619_Signal peptidase
   H2O [cytoplasm] + PAS_chr1-4_0619_translocate_3 [cytoplasm] → PAS_chr1-4_0619 [endoplasmic reticulum] + PAS_chr1-4_0619_sp [endoplasmic reticulum]

2192. PAS_chr1-4_0619_export sp to cytosol
   PAS_chr1-4_0619_sp [endoplasmic reticulum] → PAS_chr1-4_0619_sp [cytoplasm]

2193. PAS_chr1-4_0619_M9_Survaliancecplx formation of misfoled protein_Yos9p_Hrd1p_Hrd3p
   8 Ubiquitin_for_Transfer [cytoplasm] + PAS_chr1-4_0619_M9_misf_G5 [endoplasmic reticulum] → 8 Ubiquitin [cytoplasm] + PAS_chr1-4_0619_M9_misf_G6 [cytoplasm]

2194. PAS chr1-4 0619 M9 ERAD sec Dsk2p Rad23p Png1p Uba1p complex
   PAS_chr1-4_0619_M9_misf_G6 [cytoplasm] → 4 N-Acetyl-D-glucosamine 1-phosphate [cytoplasm] + 14 D-Mannose [endoplasmic reticulum] + PAS_chr1-4_0619_misfolding [cytoplasm]

2195. PAS_chr1-4_0619_M8_COPII_common_ERGLA_Sec12p_Sar1p_Sec23p_Sec24p_Erv29p COPII formation
   PAS_chr1-4_0619_M8_COP_coated [endoplasmic reticulum] → PAS_chr1-4_0619_M8_COP_coated [cytoplasm]

2196. PAS_chr1-4_0619_M8_COPII_common_ERGLA_Ypt1p_Uso1p_bug1p_Bet3p_Bet5p_Trs20p_Trs23p_Trs31p_Trs33p COPII fusion
   H2O [cytoplasm] + GTP [cytoplasm] + PAS_chr1-4_0619_M8_COP_coated [cytoplasm] → H+ [cytoplasm] + Phosphate [cytoplasm] + GDP [cytoplasm] + PAS_chr1-4_0619_M8 [Golgi]

2197. PAS chr1-4 0619 M8 GNG G4 mature LDSV Arf1p Sec3p Sec5p Sec6p Sec8p Sec10p Sec15p Exo70p Exo84p Sec4p Chc1p Clc1p
   H2O [cytoplasm] + GTP [cytoplasm] + PAS_chr1-4_0619_M8_GNG_G4_mature [Golgi] → H+ [cytoplasm] + Phosphate [cytoplasm] + GDP [cytoplasm] + PAS_chr1-4_0619_folding [cell envelope]

2198. GTHRDabcv_no_1_fwd_complex_formation
   PAS_chr1-4_0619_folding [cell envelope] → GTHRDabcv_no_1_fwd_complex [cytoplasm]

2199. Importing PAS_chr1-4_0632 into m
   PAS_chr1-4_0632_peptide [cytoplasm] → PAS_chr1-4_0632_peptide [mitochondrion]

2200. export PAS_chr1-4_0632 subunit from m
   PAS_chr1-4_0632_subunit [mitochondrion] → PAS_chr1-4_0632_subunit [cytoplasm]

2201. export PAS_chr1-4_0632 subunit from m
   PAS_chr1-4_0632_subunit [mitochondrion] → PAS_chr1-4_0632_subunit [cytoplasm]

2202. Importing PAS_chr1-4_0645 into n
   PAS_chr1-4_0645_peptide [cytoplasm] → PAS_chr1-4_0645_peptide [nucleus]

2203. export PAS_chr1-4_0645 subunit from n
   PAS_chr1-4_0645_subunit [nucleus] → PAS_chr1-4_0645_subunit [cytoplasm]

2204. export PAS_chr1-4_0645 subunit from n
   PAS_chr1-4_0645_subunit [nucleus] → PAS_chr1-4_0645_subunit [cytoplasm]

2205. Importing PAS_chr1-4_0663 into p
   PAS_chr1-4_0663_peptide [cytoplasm] → PAS_chr1-4_0663_peptide [peroxisome]

2206. export PAS_chr1-4_0663 subunit from p
   PAS_chr1-4_0663_subunit [peroxisome] → PAS_chr1-4_0663_subunit [cytoplasm]

2207. export PAS_chr1-4_0663 subunit from p
   PAS_chr1-4_0663_subunit [peroxisome] → PAS_chr1-4_0663_subunit [cytoplasm]

2208. PAS_chr1-4_0673_Post_translation_PSTA_sec_BIP_NEFS_complex
   7 H2O [cytoplasm] + 7 ATP [cytoplasm] + PAS_chr1-4_0673_translocate_3 [cytoplasm] → 7 H+ [cytoplasm] + 7 Phosphate [cytoplasm] + 7 ADP [cytoplasm] + PAS_chr1-4_0673 [endoplasmic reticulum]

2209. PAS_chr1-4_0673_Signal peptidase
   H2O [cytoplasm] + PAS_chr1-4_0673_translocate_3 [cytoplasm] → PAS_chr1-4_0673 [endoplasmic reticulum] + PAS_chr1-4_0673_sp [endoplasmic reticulum]

2210. PAS_chr1-4_0673_export sp to cytosol
   PAS_chr1-4_0673_sp [endoplasmic reticulum] → PAS_chr1-4_0673_sp [cytoplasm]

2211. PAS_chr1-4_0673_ERADM_sec_Sbh1p_Sss1p_Ssh1p_Cdc48p_Ubx2p_Ufd1p_Npl4p_complex
   8 Ubiquitin_for_Transfer [cytoplasm] + PAS_chr1-4_0673_misf_G5 [endoplasmic reticulum] → 8 Ubiquitin [cytoplasm] + PAS_chr1-4_0673_misf_G6 [cytoplasm]

2212. PAS_chr1-4_0673_COPII_common_ERGLA_Sec12p_Sar1p_Sec23p_Sec24p_Erv29p COPII formation
   PAS_chr1-4_0673_COP_coated [endoplasmic reticulum] → PAS_chr1-4_0673_COP_coated [cytoplasm]

2213. PAS_chr1-4_0673_COPII_common_ERGLA_Ypt1p_Uso1p_bug1p_Bet3p_Bet5p_Trs20p_Trs23p_Trs31p_Trs33p COPII fusion
   H2O [cytoplasm] + GTP [cytoplasm] + PAS_chr1-4_0673_COP_coated [cytoplasm] → H+ [cytoplasm] + Phosphate [cytoplasm] + GDP [cytoplasm] + PAS_chr1-4_0673 [Golgi]

2214. PAS chr1-4 0673 mature GLER COPI formation Arf1p Gea2p Rer1p Erd2p Cop1p Sec26p Sec27p Sec21p Ret2p Sec28p Ret3p
   2 H2O [cytoplasm] + 2 GTP [cytoplasm] + PAS_chr1-4_0673_mature [Golgi] → 2 H+ [cytoplasm] + 2 Phosphate [cytoplasm] + 2 GDP [cytoplasm] + PAS_chr1-4_0673_mature_COPI_G1 [cytoplasm]

2215. PAS chr1-4 0673 mature GLER COPI uncoating and fission Rer1p Ret2p Cop1p Sec27p Sec21p Bet1p
   PAS_chr1-4_0673_mature_COPI_G1 [cytoplasm] → PAS_chr1-4_0673_mature [endoplasmic reticulum]

2216. PAS_chr1-4_0673_mature_GLER3_final demand
   PAS_chr1-4_0673_mature [endoplasmic reticulum] → PAS_chr1-4_0673_folding [endoplasmic reticulum membrane]

2217. DEDOLS_no_1_fwd_complex_formation
   PAS_chr1-4_0673_folding [endoplasmic reticulum membrane] → DEDOLS_no_1_fwd_complex [cytoplasm]

2218. DEDOLS_no_1_rvs_complex_formation
   PAS_chr1-4_0673_folding [endoplasmic reticulum membrane] → DEDOLS_no_1_rvs_complex [cytoplasm]

2219. 3OASTO_no_1_fwd_complex_formation
   PAS_chr1-4_0673_folding [endoplasmic reticulum membrane] → 3OASTO_no_1_fwd_complex [cytoplasm]

2220. 3OASTO_no_1_rvs_complex_formation
   PAS_chr1-4_0673_folding [endoplasmic reticulum membrane] → 3OASTO_no_1_rvs_complex [cytoplasm]

2221. Importing PAS_chr1-4_0675 into m
   PAS_chr1-4_0675_peptide [cytoplasm] → PAS_chr1-4_0675_peptide [mitochondrion]

2222. export PAS_chr1-4_0675 subunit from m
   PAS_chr1-4_0675_subunit [mitochondrion] → PAS_chr1-4_0675_subunit [cytoplasm]

2223. export PAS_chr1-4_0675 subunit from m
   PAS_chr1-4_0675_subunit [mitochondrion] → PAS_chr1-4_0675_subunit [cytoplasm]

2224. PAS_chr1-4_0685_Post_translation_PSTA_sec_BIP_NEFS_complex
   19 H2O [cytoplasm] + 19 ATP [cytoplasm] + PAS_chr1-4_0685_translocate_3 [cytoplasm] → 19 H+ [cytoplasm] + 19 Phosphate [cytoplasm] + 19 ADP [cytoplasm] + PAS_chr1-4_0685 [endoplasmic reticulum]

2225. PAS_chr1-4_0685_Signal peptidase
   H2O [cytoplasm] + PAS_chr1-4_0685_translocate_3 [cytoplasm] → PAS_chr1-4_0685 [endoplasmic reticulum] + PAS_chr1-4_0685_sp [endoplasmic reticulum]

2226. PAS_chr1-4_0685_export sp to cytosol
   PAS_chr1-4_0685_sp [endoplasmic reticulum] → PAS_chr1-4_0685_sp [cytoplasm]

2227. PAS chr1-4 0685 M9 ERADM sec Sbh1p Sss1p Ssh1p Cdc48p Ubx2p Ufd1p Npl4p complex
   8 Ubiquitin_for_Transfer [cytoplasm] + PAS_chr1-4_0685_M9_misf_G5 [endoplasmic reticulum] → 8 Ubiquitin [cytoplasm] + PAS_chr1-4_0685_M9_misf_G6 [cytoplasm]

2228. PAS chr1-4 0685 M9 ERAD sec Dsk2p Rad23p Png1p Uba1p complex
   PAS_chr1-4_0685_M9_misf_G6 [cytoplasm] → 2 N-Acetyl-D-glucosamine 1-phosphate [cytoplasm] + 7 D-Mannose [endoplasmic reticulum] + PAS_chr1-4_0685_misfolding [cytoplasm]

2229. PAS_chr1-4_0685_M8_COPII_common_ERGLA_Sec12p_Sar1p_Sec23p_Sec24p_Erv29p COPII formation
   PAS_chr1-4_0685_M8_COP_coated [endoplasmic reticulum] → PAS_chr1-4_0685_M8_COP_coated [cytoplasm]

2230. PAS_chr1-4_0685_M8_COPII_common_ERGLA_Ypt1p_Uso1p_bug1p_Bet3p_Bet5p_Trs20p_Trs23p_Trs31p_Trs33p COPII fusion
   H2O [cytoplasm] + GTP [cytoplasm] + PAS_chr1-4_0685_M8_COP_coated [cytoplasm] → H+ [cytoplasm] + Phosphate [cytoplasm] + GDP [cytoplasm] + PAS_chr1-4_0685_M8 [Golgi]

2231. PAS chr1-4 0685 M8 GNG G4 mature GLER COPI formation Arf1p Gea2p Rer1p Erd2p Cop1p Sec26p Sec27p Sec21p Ret2p Sec28p Ret3p
   2 H2O [cytoplasm] + 2 GTP [cytoplasm] + PAS_chr1-4_0685_M8_GNG_G4_mature [Golgi] → 2 H+ [cytoplasm] + 2 Phosphate [cytoplasm] + 2 GDP [cytoplasm] + PAS_chr1-4_0685_M8_GNG_G4_mature_COPI_G1 [cytoplasm]

2232. PAS chr1-4 0685 M8 GNG G4 mature GLER COPI uncoating and fission Rer1p Ret2p Cop1p Sec27p Sec21p Bet1p
   PAS_chr1-4_0685_M8_GNG_G4_mature_COPI_G1 [cytoplasm] → PAS_chr1-4_0685_mature [endoplasmic reticulum]

2233. PAS_chr1-4_0685_M8_GNG_G4_mature_GLER3_final demand
   PAS_chr1-4_0685_mature [endoplasmic reticulum] → PAS_chr1-4_0685_folding [endoplasmic reticulum membrane]

2234. PAS_chr1-4_0696_Post_translation_PSTA_sec_BIP_NEFS_complex
   15 H2O [cytoplasm] + 15 ATP [cytoplasm] + PAS_chr1-4_0696_translocate_3 [cytoplasm] → 15 H+ [cytoplasm] + 15 Phosphate [cytoplasm] + 15 ADP [cytoplasm] + PAS_chr1-4_0696 [endoplasmic reticulum]

2235. PAS_chr1-4_0696_Signal peptidase
   H2O [cytoplasm] + PAS_chr1-4_0696_translocate_3 [cytoplasm] → PAS_chr1-4_0696 [endoplasmic reticulum] + PAS_chr1-4_0696_sp [endoplasmic reticulum]

2236. PAS_chr1-4_0696_export sp to cytosol
   PAS_chr1-4_0696_sp [endoplasmic reticulum] → PAS_chr1-4_0696_sp [cytoplasm]

2237. PAS_chr1-4_0696_M9_Survaliancecplx formation of misfoled protein_Yos9p_Hrd1p_Hrd3p
   8 Ubiquitin_for_Transfer [cytoplasm] + PAS_chr1-4_0696_M9_misf_G5 [endoplasmic reticulum] → 8 Ubiquitin [cytoplasm] + PAS_chr1-4_0696_M9_misf_G6 [cytoplasm]

2238. PAS chr1-4 0696 M9 ERAD sec Dsk2p Rad23p Png1p Uba1p complex
   PAS_chr1-4_0696_M9_misf_G6 [cytoplasm] → 2 N-Acetyl-D-glucosamine 1-phosphate [cytoplasm] + 7 D-Mannose [endoplasmic reticulum] + PAS_chr1-4_0696_misfolding [cytoplasm]

2239. PAS_chr1-4_0696_M8_COPII_common_ERGLA_Sec12p_Sar1p_Sec23p_Sec24p_Erv29p COPII formation
   PAS_chr1-4_0696_M8_COP_coated [endoplasmic reticulum] → PAS_chr1-4_0696_M8_COP_coated [cytoplasm]

2240. PAS_chr1-4_0696_M8_COPII_common_ERGLA_Ypt1p_Uso1p_bug1p_Bet3p_Bet5p_Trs20p_Trs23p_Trs31p_Trs33p COPII fusion
   H2O [cytoplasm] + GTP [cytoplasm] + PAS_chr1-4_0696_M8_COP_coated [cytoplasm] → H+ [cytoplasm] + Phosphate [cytoplasm] + GDP [cytoplasm] + PAS_chr1-4_0696_M8 [Golgi]

2241. PAS chr1-4 0696 M8 GNG G4 mature transportFromGolgiToOthercompartment
   PAS_chr1-4_0696_M8_GNG_G4_mature [Golgi] → PAS_chr1-4_0696_folding [Golgi membrane]

2242. BMTer_no_13_fwd_complex_formation
   PAS_chr1-4_0696_folding [Golgi membrane] → BMTer_no_13_fwd_complex [cytoplasm]

2243. GPIMTer_no_12_fwd_complex_formation
   PAS_chr1-4_0696_folding [Golgi membrane] → GPIMTer_no_12_fwd_complex [cytoplasm]

2244. H5MTer_no_12_fwd_complex_formation
   PAS_chr1-4_0696_folding [Golgi membrane] → H5MTer_no_12_fwd_complex [cytoplasm]

2245. H6MTer_no_13_fwd_complex_formation
   PAS_chr1-4_0696_folding [Golgi membrane] → H6MTer_no_13_fwd_complex [cytoplasm]

2246. H6MTer_no_13_rvs_complex_formation
   PAS_chr1-4_0696_folding [Golgi membrane] → H6MTer_no_13_rvs_complex [cytoplasm]

2247. Importing PAS_chr1-4_0703 into n
   PAS_chr1-4_0703_peptide [cytoplasm] → PAS_chr1-4_0703_peptide [nucleus]

2248. export PAS_chr1-4_0703 subunit from n
   PAS_chr1-4_0703_subunit [nucleus] → PAS_chr1-4_0703_subunit [cytoplasm]

2249. export PAS_chr1-4_0703 subunit from n
   PAS_chr1-4_0703_subunit [nucleus] → PAS_chr1-4_0703_subunit [cytoplasm]

2250. PAS_chr2-1_0049_Post_translation_PSTA_sec_BIP_NEFS_complex
   15 H2O [cytoplasm] + 15 ATP [cytoplasm] + PAS_chr2-1_0049_translocate_3 [cytoplasm] → 15 H+ [cytoplasm] + 15 Phosphate [cytoplasm] + 15 ADP [cytoplasm] + PAS_chr2-1_0049 [endoplasmic reticulum]

2251. PAS_chr2-1_0049_Signal peptidase
   H2O [cytoplasm] + PAS_chr2-1_0049_translocate_3 [cytoplasm] → PAS_chr2-1_0049 [endoplasmic reticulum] + PAS_chr2-1_0049_sp [endoplasmic reticulum]

2252. PAS_chr2-1_0049_export sp to cytosol
   PAS_chr2-1_0049_sp [endoplasmic reticulum] → PAS_chr2-1_0049_sp [cytoplasm]

2253. PAS_chr2-1_0049_M9_Survaliancecplx formation of misfoled protein_Yos9p_Hrd1p_Hrd3p
   8 Ubiquitin_for_Transfer [cytoplasm] + PAS_chr2-1_0049_M9_misf_G5 [endoplasmic reticulum] → 8 Ubiquitin [cytoplasm] + PAS_chr2-1_0049_M9_misf_G6 [cytoplasm]

2254. PAS chr2-1 0049 M9 ERAD sec Dsk2p Rad23p Png1p Uba1p complex
   PAS_chr2-1_0049_M9_misf_G6 [cytoplasm] → 2 N-Acetyl-D-glucosamine 1-phosphate [cytoplasm] + 7 D-Mannose [endoplasmic reticulum] + PAS_chr2-1_0049_misfolding [cytoplasm]

2255. PAS_chr2-1_0049_M8_COPII_common_ERGLA_Sec12p_Sar1p_Sec23p_Sec24p_Erv29p COPII formation
   PAS_chr2-1_0049_M8_COP_coated [endoplasmic reticulum] → PAS_chr2-1_0049_M8_COP_coated [cytoplasm]

2256. PAS_chr2-1_0049_M8_COPII_common_ERGLA_Ypt1p_Uso1p_bug1p_Bet3p_Bet5p_Trs20p_Trs23p_Trs31p_Trs33p COPII fusion
   H2O [cytoplasm] + GTP [cytoplasm] + PAS_chr2-1_0049_M8_COP_coated [cytoplasm] → H+ [cytoplasm] + Phosphate [cytoplasm] + GDP [cytoplasm] + PAS_chr2-1_0049_M8 [Golgi]

2257. PAS chr2-1 0049 M8 GNG G4 mature LDSV Arf1p Sec3p Sec5p Sec6p Sec8p Sec10p Sec15p Exo70p Exo84p Sec4p Chc1p Clc1p
   H2O [cytoplasm] + GTP [cytoplasm] + PAS_chr2-1_0049_M8_GNG_G4_mature [Golgi] → H+ [cytoplasm] + Phosphate [cytoplasm] + GDP [cytoplasm] + PAS_chr2-1_0049_folding [cell envelope]

2258. CRNt_no_1_fwd_complex_formation
   PAS_chr2-1_0049_folding [cell envelope] → CRNt_no_1_fwd_complex [cytoplasm]

2259. CRNt_no_1_rvs_complex_formation
   PAS_chr2-1_0049_folding [cell envelope] → CRNt_no_1_rvs_complex [cytoplasm]

2260. PAS_chr2-1_0055_Post_translation_PSTA_sec_BIP_NEFS_complex
   18 H2O [cytoplasm] + 18 ATP [cytoplasm] + PAS_chr2-1_0055_translocate_3 [cytoplasm] → 18 H+ [cytoplasm] + 18 Phosphate [cytoplasm] + 18 ADP [cytoplasm] + PAS_chr2-1_0055 [endoplasmic reticulum]

2261. PAS_chr2-1_0055_Signal peptidase
   H2O [cytoplasm] + PAS_chr2-1_0055_translocate_3 [cytoplasm] → PAS_chr2-1_0055 [endoplasmic reticulum] + PAS_chr2-1_0055_sp [endoplasmic reticulum]

2262. PAS_chr2-1_0055_export sp to cytosol
   PAS_chr2-1_0055_sp [endoplasmic reticulum] → PAS_chr2-1_0055_sp [cytoplasm]

2263. PAS_chr2-1_0055_OG_M1_Survaliancecplx formation of misfoled protein_Yos9p_Hrd1p_Hrd3p
   8 Ubiquitin_for_Transfer [cytoplasm] + PAS_chr2-1_0055_OG_M1_misf_G5 [endoplasmic reticulum] → 8 Ubiquitin [cytoplasm] + PAS_chr2-1_0055_OG_M1_misf_G6 [cytoplasm]

2264. PAS chr2-1 0055 OG M1 ERAD sec Dsk2p Rad23p Png1p Uba1p complex
   PAS_chr2-1_0055_OG_M1_misf_G6 [cytoplasm] → D-Mannose [endoplasmic reticulum] + PAS_chr2-1_0055_misfolding [cytoplasm]

2265. PAS_chr2-1_0055_OG_M1_COPII_common_ERGLA_Sec12p_Sar1p_Sec23p_Sec24p_Erv29p COPII formation
   PAS_chr2-1_0055_OG_M1_COP_coated [endoplasmic reticulum] → PAS_chr2-1_0055_OG_M1_COP_coated [cytoplasm]

2266. PAS_chr2-1_0055_OG_M1_COPII_common_ERGLA_Ypt1p_Uso1p_bug1p_Bet3p_Bet5p_Trs20p_Trs23p_Trs31p_Trs33p COPII fusion
   H2O [cytoplasm] + GTP [cytoplasm] + PAS_chr2-1_0055_OG_M1_COP_coated [cytoplasm] → H+ [cytoplasm] + Phosphate [cytoplasm] + GDP [cytoplasm] + PAS_chr2-1_0055_OG_M1 [Golgi]

2267. PAS chr2-1 0055 OG M1 GOG G1 mature LDSV Arf1p Sec3p Sec5p Sec6p Sec8p Sec10p Sec15p Exo70p Exo84p Sec4p Chc1p Clc1p
   H2O [cytoplasm] + GTP [cytoplasm] + PAS_chr2-1_0055_OG_M1_GOG_G1_mature [Golgi] → H+ [cytoplasm] + Phosphate [cytoplasm] + GDP [cytoplasm] + PAS_chr2-1_0055_folding [cell envelope]

2268. UREA2t2_no_1_fwd_complex_formation
   PAS_chr2-1_0055_folding [cell envelope] → UREA2t2_no_1_fwd_complex [cytoplasm]

2269. UREA2t2_no_1_rvs_complex_formation
   PAS_chr2-1_0055_folding [cell envelope] → UREA2t2_no_1_rvs_complex [cytoplasm]

2270. UREAt_no_1_fwd_complex_formation
   PAS_chr2-1_0055_folding [cell envelope] → UREAt_no_1_fwd_complex [cytoplasm]

2271. PAS_chr2-1_0057_Post_translation_PSTA_sec_BIP_NEFS_complex
   38 H2O [cytoplasm] + 38 ATP [cytoplasm] + PAS_chr2-1_0057_translocate_3 [cytoplasm] → 38 H+ [cytoplasm] + 38 Phosphate [cytoplasm] + 38 ADP [cytoplasm] + PAS_chr2-1_0057 [endoplasmic reticulum]

2272. PAS_chr2-1_0057_Signal peptidase
   H2O [cytoplasm] + PAS_chr2-1_0057_translocate_3 [cytoplasm] → PAS_chr2-1_0057 [endoplasmic reticulum] + PAS_chr2-1_0057_sp [endoplasmic reticulum]

2273. PAS_chr2-1_0057_export sp to cytosol
   PAS_chr2-1_0057_sp [endoplasmic reticulum] → PAS_chr2-1_0057_sp [cytoplasm]

2274. PAS_chr2-1_0057_M9_Survaliancecplx formation of misfoled protein_Yos9p_Hrd1p_Hrd3p
   8 Ubiquitin_for_Transfer [cytoplasm] + PAS_chr2-1_0057_M9_misf_G5 [endoplasmic reticulum] → 8 Ubiquitin [cytoplasm] + PAS_chr2-1_0057_M9_misf_G6 [cytoplasm]

2275. PAS chr2-1 0057 M9 ERAD sec Dsk2p Rad23p Png1p Uba1p complex
   PAS_chr2-1_0057_M9_misf_G6 [cytoplasm] → 4 N-Acetyl-D-glucosamine 1-phosphate [cytoplasm] + 14 D-Mannose [endoplasmic reticulum] + PAS_chr2-1_0057_misfolding [cytoplasm]

2276. PAS_chr2-1_0057_M8_COPII_common_ERGLA_Sec12p_Sar1p_Sec23p_Sec24p_Erv29p COPII formation
   PAS_chr2-1_0057_M8_COP_coated [endoplasmic reticulum] → PAS_chr2-1_0057_M8_COP_coated [cytoplasm]

2277. PAS_chr2-1_0057_M8_COPII_common_ERGLA_Ypt1p_Uso1p_bug1p_Bet3p_Bet5p_Trs20p_Trs23p_Trs31p_Trs33p COPII fusion
   H2O [cytoplasm] + GTP [cytoplasm] + PAS_chr2-1_0057_M8_COP_coated [cytoplasm] → H+ [cytoplasm] + Phosphate [cytoplasm] + GDP [cytoplasm] + PAS_chr2-1_0057_M8 [Golgi]

2278. PAS chr2-1 0057 M8 GNG G4 mature LDSV Arf1p Sec3p Sec5p Sec6p Sec8p Sec10p Sec15p Exo70p Exo84p Sec4p Chc1p Clc1p
   H2O [cytoplasm] + GTP [cytoplasm] + PAS_chr2-1_0057_M8_GNG_G4_mature [Golgi] → H+ [cytoplasm] + Phosphate [cytoplasm] + GDP [cytoplasm] + PAS_chr2-1_0057_folding [cell envelope]

2279. NTP1_no_14_fwd_complex_formation
   PAS_chr2-1_0057_folding [cell envelope] → NTP1_no_14_fwd_complex [cytoplasm]

2280. PAS_chr2-1_0065_Post_translation_PSTA_sec_BIP_NEFS_complex
   30 H2O [cytoplasm] + 30 ATP [cytoplasm] + PAS_chr2-1_0065_translocate_3 [cytoplasm] → 30 H+ [cytoplasm] + 30 Phosphate [cytoplasm] + 30 ADP [cytoplasm] + PAS_chr2-1_0065 [endoplasmic reticulum]

2281. PAS_chr2-1_0065_Signal peptidase
   H2O [cytoplasm] + PAS_chr2-1_0065_translocate_3 [cytoplasm] → PAS_chr2-1_0065 [endoplasmic reticulum] + PAS_chr2-1_0065_sp [endoplasmic reticulum]

2282. PAS_chr2-1_0065_export sp to cytosol
   PAS_chr2-1_0065_sp [endoplasmic reticulum] → PAS_chr2-1_0065_sp [cytoplasm]

2283. PAS_chr2-1_0065_M9_Survaliancecplx formation of misfoled protein_Yos9p_Hrd1p_Hrd3p
   8 Ubiquitin_for_Transfer [cytoplasm] + PAS_chr2-1_0065_M9_misf_G5 [endoplasmic reticulum] → 8 Ubiquitin [cytoplasm] + PAS_chr2-1_0065_M9_misf_G6 [cytoplasm]

2284. PAS chr2-1 0065 M9 ERAD sec Dsk2p Rad23p Png1p Uba1p complex
   PAS_chr2-1_0065_M9_misf_G6 [cytoplasm] → 2 N-Acetyl-D-glucosamine 1-phosphate [cytoplasm] + 7 D-Mannose [endoplasmic reticulum] + PAS_chr2-1_0065_misfolding [cytoplasm]

2285. PAS_chr2-1_0065_M8_COPII_common_ERGLA_Sec12p_Sar1p_Sec23p_Sec24p_Erv29p COPII formation
   PAS_chr2-1_0065_M8_COP_coated [endoplasmic reticulum] → PAS_chr2-1_0065_M8_COP_coated [cytoplasm]

2286. PAS_chr2-1_0065_M8_COPII_common_ERGLA_Ypt1p_Uso1p_bug1p_Bet3p_Bet5p_Trs20p_Trs23p_Trs31p_Trs33p COPII fusion
   H2O [cytoplasm] + GTP [cytoplasm] + PAS_chr2-1_0065_M8_COP_coated [cytoplasm] → H+ [cytoplasm] + Phosphate [cytoplasm] + GDP [cytoplasm] + PAS_chr2-1_0065_M8 [Golgi]

2287. PAS chr2-1 0065 M8 GNG G4 mature LDSV Arf1p Sec3p Sec5p Sec6p Sec8p Sec10p Sec15p Exo70p Exo84p Sec4p Chc1p Clc1p
   H2O [cytoplasm] + GTP [cytoplasm] + PAS_chr2-1_0065_M8_GNG_G4_mature [Golgi] → H+ [cytoplasm] + Phosphate [cytoplasm] + GDP [cytoplasm] + PAS_chr2-1_0065_folding [cell envelope]

2288. CHTNS_no_3_fwd_complex_formation
   PAS_chr2-1_0065_folding [cell envelope] → CHTNS_no_3_fwd_complex [cytoplasm]

2289. PAS_chr2-1_0072_Post_translation_PSTA_sec_BIP_NEFS_complex
   12 H2O [cytoplasm] + 12 ATP [cytoplasm] + PAS_chr2-1_0072_translocate_3 [cytoplasm] → 12 H+ [cytoplasm] + 12 Phosphate [cytoplasm] + 12 ADP [cytoplasm] + PAS_chr2-1_0072 [endoplasmic reticulum]

2290. PAS_chr2-1_0072_Signal peptidase
   H2O [cytoplasm] + PAS_chr2-1_0072_translocate_3 [cytoplasm] → PAS_chr2-1_0072 [endoplasmic reticulum] + PAS_chr2-1_0072_sp [endoplasmic reticulum]

2291. PAS_chr2-1_0072_export sp to cytosol
   PAS_chr2-1_0072_sp [endoplasmic reticulum] → PAS_chr2-1_0072_sp [cytoplasm]

2292. PAS_chr2-1_0072_ERADM_sec_Sbh1p_Sss1p_Ssh1p_Cdc48p_Ubx2p_Ufd1p_Npl4p_complex
   8 Ubiquitin_for_Transfer [cytoplasm] + PAS_chr2-1_0072_misf_G5 [endoplasmic reticulum] → 8 Ubiquitin [cytoplasm] + PAS_chr2-1_0072_misf_G6 [cytoplasm]

2293. PAS_chr2-1_0072_COPII_common_ERGLA_Sec12p_Sar1p_Sec23p_Sec24p_Erv29p COPII formation
   PAS_chr2-1_0072_COP_coated [endoplasmic reticulum] → PAS_chr2-1_0072_COP_coated [cytoplasm]

2294. PAS_chr2-1_0072_COPII_common_ERGLA_Ypt1p_Uso1p_bug1p_Bet3p_Bet5p_Trs20p_Trs23p_Trs31p_Trs33p COPII fusion
   H2O [cytoplasm] + GTP [cytoplasm] + PAS_chr2-1_0072_COP_coated [cytoplasm] → H+ [cytoplasm] + Phosphate [cytoplasm] + GDP [cytoplasm] + PAS_chr2-1_0072 [Golgi]

2295. PAS chr2-1 0072 mature GLER COPI formation Arf1p Gea2p Rer1p Erd2p Cop1p Sec26p Sec27p Sec21p Ret2p Sec28p Ret3p
   2 H2O [cytoplasm] + 2 GTP [cytoplasm] + PAS_chr2-1_0072_mature [Golgi] → 2 H+ [cytoplasm] + 2 Phosphate [cytoplasm] + 2 GDP [cytoplasm] + PAS_chr2-1_0072_mature_COPI_G1 [cytoplasm]

2296. PAS chr2-1 0072 mature GLER COPI uncoating and fission Rer1p Ret2p Cop1p Sec27p Sec21p Bet1p
   PAS_chr2-1_0072_mature_COPI_G1 [cytoplasm] → PAS_chr2-1_0072_mature [endoplasmic reticulum]

2297. PAS_chr2-1_0072_mature_GLER3_final demand
   PAS_chr2-1_0072_mature [endoplasmic reticulum] → PAS_chr2-1_0072_folding [endoplasmic reticulum membrane]

2298. DESAT182_no_1_fwd_complex_formation
   PAS_chr2-1_0072_folding [endoplasmic reticulum membrane] → DESAT182_no_1_fwd_complex [cytoplasm]

2299. HXDCEALR_no_1_fwd_complex_formation
   PAS_chr2-1_0072_folding [endoplasmic reticulum membrane] → HXDCEALR_no_1_fwd_complex [cytoplasm]

2300. HXDCEALR_no_1_rvs_complex_formation
   PAS_chr2-1_0072_folding [endoplasmic reticulum membrane] → HXDCEALR_no_1_rvs_complex [cytoplasm]

2301. DESAT18_2_no_1_fwd_complex_formation
   PAS_chr2-1_0072_folding [endoplasmic reticulum membrane] → DESAT18_2_no_1_fwd_complex [cytoplasm]

2302. DESAT16_no_1_fwd_complex_formation
   PAS_chr2-1_0072_folding [endoplasmic reticulum membrane] → DESAT16_no_1_fwd_complex [cytoplasm]

2303. DESAT18_no_1_fwd_complex_formation
   PAS_chr2-1_0072_folding [endoplasmic reticulum membrane] → DESAT18_no_1_fwd_complex [cytoplasm]

2304. FCYTDESAT18_no_2_fwd_complex_formation
   PAS_chr2-1_0072_folding [endoplasmic reticulum membrane] → FCYTDESAT18_no_2_fwd_complex [cytoplasm]

2305. Importing PAS_chr2-1_0089 into m
   PAS_chr2-1_0089_peptide [cytoplasm] → PAS_chr2-1_0089_peptide [mitochondrion]

2306. export PAS_chr2-1_0089 subunit from m
   PAS_chr2-1_0089_subunit [mitochondrion] → PAS_chr2-1_0089_subunit [cytoplasm]

2307. export PAS_chr2-1_0089 subunit from m
   PAS_chr2-1_0089_subunit [mitochondrion] → PAS_chr2-1_0089_subunit [cytoplasm]

2308. Importing PAS_chr2-1_0090 into m
   PAS_chr2-1_0090_peptide [cytoplasm] → PAS_chr2-1_0090_peptide [mitochondrion]

2309. export PAS_chr2-1_0090 subunit from m
   PAS_chr2-1_0090_subunit [mitochondrion] → PAS_chr2-1_0090_subunit [cytoplasm]

2310. export PAS_chr2-1_0090 subunit from m
   PAS_chr2-1_0090_subunit [mitochondrion] → PAS_chr2-1_0090_subunit [cytoplasm]

2311. Importing PAS_chr2-1_0100 into n
   PAS_chr2-1_0100_peptide [cytoplasm] → PAS_chr2-1_0100_peptide [nucleus]

2312. export PAS_chr2-1_0100 subunit from n
   PAS_chr2-1_0100_subunit [nucleus] → PAS_chr2-1_0100_subunit [cytoplasm]

2313. export PAS_chr2-1_0100 subunit from n
   PAS_chr2-1_0100_subunit [nucleus] → PAS_chr2-1_0100_subunit [cytoplasm]

2314. PAS_chr2-1_0103 Signal peptidase
   H2O [cytoplasm] + PAS_chr2-1_0103_translocate_3 [cytoplasm] → PAS_chr2-1_0103 [endoplasmic reticulum] + PAS_chr2-1_0103_sp [endoplasmic reticulum]

2315. PAS_chr2-1_0103_export sp to cytosol
   PAS_chr2-1_0103_sp [endoplasmic reticulum] → PAS_chr2-1_0103_sp [cytoplasm]

2316. PAS_chr2-1_0103_DSB_M9_Survaliancecplx formation of misfoled protein_Yos9p_Hrd1p_Hrd3p
   8 Ubiquitin_for_Transfer [cytoplasm] + PAS_chr2-1_0103_DSB_M9_misf_G5 [endoplasmic reticulum] → 8 Ubiquitin [cytoplasm] + PAS_chr2-1_0103_DSB_M9_misf_G6 [cytoplasm]

2317. PAS chr2-1 0103 DSB M9 ERAD sec Dsk2p Rad23p Png1p Uba1p complex
   PAS_chr2-1_0103_DSB_M9_misf_G6 [cytoplasm] → 2 N-Acetyl-D-glucosamine 1-phosphate [cytoplasm] + 7 D-Mannose [endoplasmic reticulum] + PAS_chr2-1_0103_misfolding [cytoplasm]

2318. PAS_chr2-1_0103_DSB_M8_COPII_common_ERGLA_Sec12p_Sar1p_Sec23p_Sec24p_Erv29p COPII formation
   PAS_chr2-1_0103_DSB_M8_COP_coated [endoplasmic reticulum] → PAS_chr2-1_0103_DSB_M8_COP_coated [cytoplasm]

2319. PAS_chr2-1_0103_DSB_M8_COPII_common_ERGLA_Ypt1p_Uso1p_Bet3p_Bet5p_Trs20p_Trs23p_Trs31p_Trs33p COPII fusion
   H2O [cytoplasm] + GTP [cytoplasm] + PAS_chr2-1_0103_DSB_M8_COP_coated [cytoplasm] → H+ [cytoplasm] + Phosphate [cytoplasm] + GDP [cytoplasm] + PAS_chr2-1_0103_DSB_M8 [Golgi]

2320. PAS chr2-1 0103 DSB M8 GNG G4 mature HDSVI Arf1p Pep12p Swa2p Chc1p Clc1p Apl4p Apl2p Apm1p Aps1p
   H2O [cytoplasm] + GTP [cytoplasm] + PAS_chr2-1_0103_DSB_M8_GNG_G4_mature [Golgi] → H+ [cytoplasm] + Phosphate [cytoplasm] + GDP [cytoplasm] + PAS_chr2-1_0103_DSB_M8_GNG_G4_mature [cell envelope]

2321. PAS chr2-1 0103 DSB M8 GNG G4 mature HDSVII Vps1p Chc1p Clc1p
   H2O [cytoplasm] + GTP [cytoplasm] + PAS_chr2-1_0103_DSB_M8_GNG_G4_mature [cell envelope] → H+ [cytoplasm] + Phosphate [cytoplasm] + GDP [cytoplasm] + PAS_chr2-1_0103_folding [extracellular]

2322. ACP1e_no_1_fwd_complex_formation
   PAS_chr2-1_0103_folding [extracellular] → ACP1e_no_1_fwd_complex [cytoplasm]

2323. THMDPe_no_1_fwd_complex_formation
   PAS_chr2-1_0103_folding [extracellular] → THMDPe_no_1_fwd_complex [cytoplasm]

2324. THMPe_no_1_fwd_complex_formation
   PAS_chr2-1_0103_folding [extracellular] → THMPe_no_1_fwd_complex [cytoplasm]

2325. Importing PAS_chr2-1_0111 into m
   PAS_chr2-1_0111_peptide [cytoplasm] → PAS_chr2-1_0111_peptide [mitochondrion]

2326. export PAS_chr2-1_0111 subunit from m
   PAS_chr2-1_0111_subunit [mitochondrion] → PAS_chr2-1_0111_subunit [cytoplasm]

2327. export PAS_chr2-1_0111 subunit from m
   PAS_chr2-1_0111_subunit [mitochondrion] → PAS_chr2-1_0111_subunit [cytoplasm]

2328. Importing PAS_chr2-1_0120 into m
   PAS_chr2-1_0120_peptide [cytoplasm] → PAS_chr2-1_0120_peptide [mitochondrion]

2329. export PAS_chr2-1_0120 subunit from m
   PAS_chr2-1_0120_subunit [mitochondrion] → PAS_chr2-1_0120_subunit [cytoplasm]

2330. export PAS_chr2-1_0120 subunit from m
   PAS_chr2-1_0120_subunit [mitochondrion] → PAS_chr2-1_0120_subunit [cytoplasm]

2331. Importing PAS_chr2-1_0123 into m
   PAS_chr2-1_0123_peptide [cytoplasm] → PAS_chr2-1_0123_peptide [mitochondrion]

2332. export PAS_chr2-1_0123 subunit from m
   PAS_chr2-1_0123_subunit [mitochondrion] → PAS_chr2-1_0123_subunit [cytoplasm]

2333. export PAS_chr2-1_0123 subunit from m
   PAS_chr2-1_0123_subunit [mitochondrion] → PAS_chr2-1_0123_subunit [cytoplasm]

2334. Importing PAS_chr2-1_0125 into n
   PAS_chr2-1_0125_peptide [cytoplasm] → PAS_chr2-1_0125_peptide [nucleus]

2335. export PAS_chr2-1_0125 subunit from n
   PAS_chr2-1_0125_subunit [nucleus] → PAS_chr2-1_0125_subunit [cytoplasm]

2336. export PAS_chr2-1_0125 subunit from n
   PAS_chr2-1_0125_subunit [nucleus] → PAS_chr2-1_0125_subunit [cytoplasm]

2337. PAS_chr2-1_0129_Post_translation_PSTA_sec_BIP_NEFS_complex
   15 H2O [cytoplasm] + 15 ATP [cytoplasm] + PAS_chr2-1_0129_translocate_3 [cytoplasm] → 15 H+ [cytoplasm] + 15 Phosphate [cytoplasm] + 15 ADP [cytoplasm] + PAS_chr2-1_0129 [endoplasmic reticulum]

2338. PAS_chr2-1_0129_Signal peptidase
   H2O [cytoplasm] + PAS_chr2-1_0129_translocate_3 [cytoplasm] → PAS_chr2-1_0129 [endoplasmic reticulum] + PAS_chr2-1_0129_sp [endoplasmic reticulum]

2339. PAS_chr2-1_0129_export sp to cytosol
   PAS_chr2-1_0129_sp [endoplasmic reticulum] → PAS_chr2-1_0129_sp [cytoplasm]

2340. PAS_chr2-1_0129_OG_M1_Survaliancecplx formation of misfoled protein_Yos9p_Hrd1p_Hrd3p
   8 Ubiquitin_for_Transfer [cytoplasm] + PAS_chr2-1_0129_OG_M1_misf_G5 [endoplasmic reticulum] → 8 Ubiquitin [cytoplasm] + PAS_chr2-1_0129_OG_M1_misf_G6 [cytoplasm]

2341. PAS chr2-1 0129 OG M1 ERAD sec Dsk2p Rad23p Png1p Uba1p complex
   PAS_chr2-1_0129_OG_M1_misf_G6 [cytoplasm] → D-Mannose [endoplasmic reticulum] + PAS_chr2-1_0129_misfolding [cytoplasm]

2342. PAS_chr2-1_0129_OG_M1_COPII_common_ERGLA_Sec12p_Sar1p_Sec23p_Sec24p_Erv29p COPII formation
   PAS_chr2-1_0129_OG_M1_COP_coated [endoplasmic reticulum] → PAS_chr2-1_0129_OG_M1_COP_coated [cytoplasm]

2343. PAS_chr2-1_0129_OG_M1_COPII_common_ERGLA_Ypt1p_Uso1p_bug1p_Bet3p_Bet5p_Trs20p_Trs23p_Trs31p_Trs33p COPII fusion
   H2O [cytoplasm] + GTP [cytoplasm] + PAS_chr2-1_0129_OG_M1_COP_coated [cytoplasm] → H+ [cytoplasm] + Phosphate [cytoplasm] + GDP [cytoplasm] + PAS_chr2-1_0129_OG_M1 [Golgi]

2344. PAS chr2-1 0129 OG M1 GOG G1 mature LDSV Arf1p Sec3p Sec5p Sec6p Sec8p Sec10p Sec15p Exo70p Exo84p Sec4p Chc1p Clc1p
   H2O [cytoplasm] + GTP [cytoplasm] + PAS_chr2-1_0129_OG_M1_GOG_G1_mature [Golgi] → H+ [cytoplasm] + Phosphate [cytoplasm] + GDP [cytoplasm] + PAS_chr2-1_0129_folding [cell envelope]

2345. ABUTt2r_no_1_fwd_complex_formation
   PAS_chr2-1_0129_folding [cell envelope] → ABUTt2r_no_1_fwd_complex [cytoplasm]

2346. ABUTt2r_no_1_rvs_complex_formation
   PAS_chr2-1_0129_folding [cell envelope] → ABUTt2r_no_1_rvs_complex [cytoplasm]

2347. ALAt2r_no_3_fwd_complex_formation
   PAS_chr2-1_0129_folding [cell envelope] → ALAt2r_no_3_fwd_complex [cytoplasm]

2348. ALAt2r_no_3_rvs_complex_formation
   PAS_chr2-1_0129_folding [cell envelope] → ALAt2r_no_3_rvs_complex [cytoplasm]

2349. GLYt2r_no_3_fwd_complex_formation
   PAS_chr2-1_0129_folding [cell envelope] → GLYt2r_no_3_fwd_complex [cytoplasm]

2350. GLYt2r_no_3_rvs_complex_formation
   PAS_chr2-1_0129_folding [cell envelope] → GLYt2r_no_3_rvs_complex [cytoplasm]